One subsystem of Ruminococcus torques ATCC 27756 (cgj-tang/MAMBO_MCMC_run), a genome-scale metabolic model of [Ruminococcus] torques ATCC 27756: 3 reactions and 4 genes.
The model file names no subsystems; reactions are grouped by the subsystem or pathway that their identifiers have in BiGG, VMH, KEGG or MetaCyc, so a group may be only a fragment of its pathway.

reaction | equation | compartment | EC | gene rule | PMID
Adenosyl cobinamide kinase (GTP) | Adenosyl cobinamide + GTP -> Adenosyl cobinamide phosphate + GDP + H+ | cytosol | 2.7.1.156 | 0000000.0.peg.557 | -
sirohydrochlorin cobaltochelatase, irreversible | Co2+ + sirohydrochlorin -> cobalt-precorrin 2 + H+ | cytosol | 4.99.1.3 | 0000000.0.peg.534 | -
threonine-phosphate decarboxylase | H+ + L-Threonine O-3-phosphate -> D-1-Aminopropan-2-ol O-phosphate + CO2 | cytosol | 4.1.1.81 | 0000000.0.peg.2391 or 0000000.0.peg.545 | -

Subsystem: Vitamin B12 metabolism